limonene degradation II (L-limonene) in Phenylobacterium zucineum
Subsystem of Phenylobacterium-zucineum (paromita98/RECONSTRUCTION-OF-GENOME-SCALE-METABOLIC-MODEL), a genome-scale metabolic model of Phenylobacterium zucineum. It holds 4 reactions and 1 gene.

reaction | equation | compartment | EC | gene rule | PMID
rxn04264_c0: limonene 1,2-monooxygenase | H+ + O2 + NADH + (+)-Limonene => H2O + NAD + Limonene oxide | cytosol | 1.14.13.107 | NC_011144_1_1298541_1297492 | -
rxn16222_c0: (S)-limonene,NADH:oxygen oxidoreductase | H+ + O2 + NADH + Limonene => H2O + NAD + (4S)-Limonene-1,2-epoxide | cytosol | 1.14.13.107 | NC_011144_1_1298541_1297492 | -
rxn16226_c0: (S)-limonene,NADPH:oxygen oxidoreductase | H+ + O2 + NADPH + Limonene => H2O + NADP + (4S)-Limonene-1,2-epoxide | cytosol | 1.14.13.107 | NC_011144_1_1298541_1297492 | -
rxn16230_c0: limonene,NADPH:oxygen oxidoreductase | H+ + O2 + NADPH + (+)-Limonene => H2O + NADP + Limonene oxide | cytosol | 1.14.13.107 | NC_011144_1_1298541_1297492 | -